Organism: Lautropia mirabilis ATCC 51599
Category: Metabolite Pathway / Metabolic
Propagated by homology from SMP0001778

Description:
Phospholipids are membrane components in E. coli. The major phospholipids of E. coli are phosphatidylethanolamine, phosphatidylglycerol, and cardiolipin. All phospholipids contain sn-glycerol-3-phosphate esterified with fatty acids at the sn-1 and sn-2 positions. The reaction starts from a glycerone phosphate (dihydroxyacetone phosphate) produced in glycolysis. The glycerone phosphate is transformed into an sn-glycerol 3-phosphate (glycerol 3 phosphate) by NADPH-driven glycerol-3-phosphate dehydrogenase. sn-Glycerol 3-phosphate is transformed to a 1-acyl-sn-glycerol 3-phosphate (lysophosphatidic acid). This can be achieved by an sn-glycerol-3-phosphate acyltransferase that interacts either with a long-chain acyl-CoA or with an acyl-[acp]. The 1-acyl-sn-glycerol 3-phosphate is transformed into a 1,2-diacyl-sn-glycerol 3-phosphate (phosphatidic acid) through a 1-acylglycerol-3-phosphate O-acyltransferase. This compound is then converted into a CPD-diacylglycerol through a CTP phosphatidate cytididyltransferase. CPD-diacylglycerol can be transformed either into an L-1-phosphatidylserine or an L-1-phosphatidylglycerol-phosphate through a phosphatidylserine synthase or a phosphatidylglycerophosphate synthase, respectively. The L-1-phosphatidylserine transforms into L-1-phosphatidylethanolamine through a phosphatidylserine decarboxylase. On the other hand, L-1-phosphatidylglycerol-phosphate gets transformed into an L-1-phosphatidyl-glycerol through a phosphatidylglycerophosphatase. These 2 products combine to produce a cardiolipin and an ethanolamine. The L-1 phosphatidyl-glycerol can also interact with cardiolipin synthase resulting in a glycerol and a cardiolipin.

Pathway: Phospholipid Biosynthesis CL(10:0/19:1(9Z)/10:0/19:1(9Z)) (SMP0560171)